One subsystem of KBase model GCF_000017805.1, a genome-scale metabolic model of Roseiflexus castenholzii DSM 13941: 8 reactions and 15 genes.
The model file names no subsystems; reactions are grouped by the subsystem or pathway that their identifiers have in BiGG, VMH, KEGG or MetaCyc, so a group may be only a fragment of its pathway.

1. ATP:D-fructose-1-phosphate 6-phosphotransferase, EC 2.7.1.56
   ATP + D-fructose-1-phosphate <-> ADP + H+ + D-fructose-1,6-bisphosphate  (cytosol)
   Genes: RCAS_RS01120

2. D-Glucitol:NAD+ 2-oxidoreductase, EC 1.1.1.124, 1.1.1.138, 1.1.1.14
   NAD + Sorbitol <-> NADH + H+ + D-Fructose  (cytosol)
   Genes: RCAS_RS04130 and RCAS_RS16630

3. L-Rhamnose ketol-isomerase, EC 5.3.1.14
   L-Rhamnose <-> L-Rhamnulose  (cytosol)
   Genes: RCAS_RS17855

4. ATP:L-rhamnulose 1-phosphotransferase, EC 2.7.1.5
   ATP + L-Rhamnulose <-> ADP + H+ + L-Rhamnulose 1-phosphate  (cytosol)
   Genes: RCAS_RS17845

5. L-Rhamnulose-1-phosphate lactaldehyde-lyase, EC 4.1.2.19
   L-Rhamnulose 1-phosphate <-> Glycerone-phosphate + L-Lactaldehyde  (cytosol)
   Genes: RCAS_RS17850 or RCAS_RS13595

6. D-Mannose 6-phosphate 1,6-phosphomutase, EC 5.4.2.8
   D-mannose-6-phosphate <-> D-Mannose1-phosphate  (cytosol)
   Genes: RCAS_RS03830 and RCAS_RS14035 and RCAS_RS06210 and RCAS_RS22295

7. GTP:alpha-D-mannose-1-phosphate guanylyltransferase, EC 2.7.7.13
   GTP + D-Mannose1-phosphate <-> PPi + GDP-mannose  (cytosol)
   Genes: RCAS_RS03830 and RCAS_RS08780

8. GDP-mannose 4,6-hydro-lyase (GDP-4-dehydro-6-deoxy-D-mannose-forming), EC 4.2.1.47
   GDP-mannose -> H2O + GDP-4-dehydro-D-rhamnose  (cytosol)
   Genes: RCAS_RS04695 and RCAS_RS16595 and RCAS_RS16940

Subsystem: Fructose and mannose metabolism